One subsystem of 29348.0 (lanl/friendlyNets), a genome-scale metabolic model of Thomasclavelia spiroformis: 7 reactions and 5 genes.
The model file names no subsystems; reactions are grouped by the subsystem or pathway that their identifiers have in BiGG, VMH, KEGG or MetaCyc, so a group may be only a fragment of its pathway.

reaction | equation | compartment | EC | gene rule | PMID
ATP:4-amino-5-hydroxymethyl-2-methylpyrimidine 5-phosphotransferase | Toxopyrimidine + ATP => 4-Amino-5-phosphomethyl-2-methylpyrimidine + ADP + H+ | cytosol | 2.7.1.49 | WP_117604948.1 | -
ATP:4-amino-2-methyl-5-phosphomethylpyrimidine phosphotransferase | ATP + H+ + 4-Amino-5-phosphomethyl-2-methylpyrimidine => ADP + 4-Amino-2-methyl-5-diphosphomethylpyrimidine | cytosol | 2.7.4.7 | WP_117604948.1 | -
2-methyl-4-amino-5-hydroxymethylpyrimidine-diphosphate:4-methyl-5-(2-phosphoethyl)-thiazole 2-methyl-4-aminopyridine-5-methenyltransferase | 4-Methyl-5--2-phosphoethyl-thiazole + 4-Amino-2-methyl-5-diphosphomethylpyrimidine => Thiamine phosphate + PPi | cytosol | 2.5.1.3 | WP_117604950.1 | -
thiamine-phosphate diphosphorylase | 2-(2-Carboxy-4-methylthiazol-5-yl)ethyl phosphate + 2 H+ + 4-Amino-2-methyl-5-diphosphomethylpyrimidine => CO2 + PPi + Thiamine phosphate | cytosol | 2.5.1.3 | WP_117604950.1 | -
ATP:thiamine diphosphotransferase | Thiamin + ATP => TPP + AMP + H+ | cytosol | 2.7.6.2 | WP_004609007.1 | -
1-Deoxy-D-xylulose-5-phosphate pyruvate-lyase (carboxylating) | Pyruvate + H+ + Glyceraldehyde3-phosphate => CO2 + 1-deoxy-D-xylulose5-phosphate | cytosol | 2.2.1.7 | WP_004609793.1 | -
ATP:4-methyl-5-(2-hydroxyethyl)-thiazole 2-phosphotransferase | 4-Methyl-5--2-hydroxyethyl-thiazole + ATP => ADP + H+ + 4-Methyl-5--2-phosphoethyl-thiazole | cytosol | 2.7.1.50 | WP_117604951.1 | -

Genes: WP_117604950.1, WP_117604948.1, WP_004609007.1, WP_004609793.1, WP_117604951.1

Subsystem: Thiamine metabolism